Flavonoid, isoflavonoid, and polyphenol metabolism in Enterococcus faecalis TX0012
Subsystem of AGORA2 Enterococcus faecalis TX0012, a genome-scale metabolic model of Enterococcus faecalis TX0012, version 2.01. It holds 17 reactions and 16 genes.

1. S-Adenosyl-L-methionine:zymosterol C-methyltransferase (AMZMT)
   S-Adenosyl-L-methionine + zymosterol <-> S-Adenosyl-L-homocysteine + Fecosterol + H+  (cytosol)
   Genes: WP_002357569.1 or HMPREF9499_RS08930

2. S-Adenosyl-L-methionine: Cycloartenol Methyltransferase (CARTNLMT)
   S-Adenosyl-L-methionine + Cycloartenol <-> 24-Methylenecycloartanol + S-Adenosyl-L-homocysteine + H+  (cytosol)
   Genes: WP_002357569.1 or HMPREF9499_RS08930

3. S-Adenosyl-L-methionine:5,7,4-trihydroxyflavone 4-O-methyltransferase (SMTHFMT)
   S-Adenosyl-L-methionine + Apigenin <-> Acacetin + S-Adenosyl-L-homocysteine + H+  (cytosol)
   Genes: WP_002389616.1 or HMPREF9499_RS06480

4. Deoxylimonate A-ring-lactonohydrolase (DOLH)
   Deoxylimonate + H2O <-> Deoxylimononic acid D-ring-lactone + H+  (cytosol)
   Genes: HMPREF9499_RS06015

5. hydroxycinnamoyl-CoA:anthocyanidin 3,5-diglucoside 5-O-glucoside-6-O-hydroxycinnamoyltransferase (HCCOAHCLT)
   Caffeoyl-CoA + Pelargonidin 3,5-di-beta-D-glucoside <-> CoA + H+ + Pelargonidin 3-glucoside 5-caffeoylglucoside  (cytosol)
   Genes: HMPREF9499_RS05820

6. hydroxycinnamoyl-CoA:anthocyanidin 3,5-diglucoside 5-O-glucoside-6-O-hydroxycinnamoyltransferase (HCCOAHCMLT)
   Caffeoyl-CoA + Delphinidin 3,5-diglucoside <-> CoA + Delphinidin 3-glucoside 5-caffoyl-glucoside + H+  (cytosol)
   Genes: HMPREF9499_RS05820

7. hydroxycinnamoyl-CoA:anthocyanidin 3,5-diglucoside 5-O-glucoside-6-O-hydroxycinnamoyltransferase (HCCOAHCT)
   4-coumaroyl-CoA(4-) + Pelargonidin 3,5-di-beta-D-glucoside <-> Pelargonidin 3-O-beta-D-glucoside 5-O-(6-coumaroyl-beta-D-glucoside) + CoA  (cytosol)
   Genes: HMPREF9499_RS05820

8. hydroxycinnamoyl-CoA:anthocyanidin 3,5-diglucoside 5-O-glucoside-6-O-hydroxycinnamoyltransferase (HCLCOAHCT)
   4-coumaroyl-CoA(4-) + Delphinidin 3,5-diglucoside <-> Delphinidin 3-O-beta-D-glucoside 5-O-(6-coumaroyl-beta-D-glucoside) + CoA  (cytosol)
   Genes: HMPREF9499_RS05820

9. hydroxycinnamoyl-CoA:anthocyanidin 3,5-diglucoside 5-O-glucoside-6-O-hydroxycinnamoyltransferase (HCMLCOAHCLT)
   Caffeoyl-CoA + Cyanin <-> Cyanidin 3-glucoside 5-caffeoylglucoside + CoA + H+  (cytosol)
   Genes: HMPREF9499_RS05820

10. hydroxycinnamoyl-CoA:anthocyanidin 3,5-diglucoside 5-O-glucoside-6-O-hydroxycinnamoyltransferase (HCMLCOAHCT)
   4-coumaroyl-CoA(4-) + Cyanin <-> Cyanidin 3-O-beta-D-glucoside 5-O-(6-coumaroyl-beta-D-glucoside) + CoA  (cytosol)
   Genes: HMPREF9499_RS05820

11. (R)-mandelate:NAD+ 2-oxidoreductase (MNDLTOR)
   NAD+ + (R)-Mandelate <-> Benzoylformate + H+ + NADH  (cytosol)
   Genes: HMPREF9499_RS04905 or WP_002381968.1

12. (R)-(+)-Citronellal:NAD+ Oxidoreductase (RCTRNLOR)
   H2O + NAD+ + (R)-(+)-Citronellal <-> Citronellate + 2 H+ + NADH  (cytosol)
   Genes: HMPREF9499_RS04905 or WP_002381968.1

13. (S)-(-)-Citronellal:NAD+ Oxidoreductase (SCTRNLOR)
   H2O + NAD+ + (S)-3,7-Dimethyloct-6-enal <-> Citronellate + 2 H+ + NADH  (cytosol)
   Genes: WP_002381968.1 or HMPREF9499_RS04905

14. thiomorpholine-3-carboxylate:NADP+ 5,6-oxidoreductase (TMCOR)
   NADP+ + Thiomorpholine 3-carboxylate <-> 3,4-Dehydrothiomorpholine-3-carboxylate + H+ + NADPH  (cytosol)
   Genes: WP_002357432.1 or WP_002360528.1

15. thiomorpholine-3-carboxylate:NAD+ 5,6-oxidoreductase (TMRPNCOR)
   NAD+ + Thiomorpholine 3-carboxylate <-> 3,4-Dehydrothiomorpholine-3-carboxylate + H+ + NADH  (cytosol)
   Genes: WP_002357432.1 or WP_002360528.1

16. violaxanthin-neoxanthin isomerase (epoxide-opening) (VXNTHNNI)
   Violaxanthin <-> Neoxanthin  (cytosol)
   Genes: WP_002359138.1 or WP_002356494.1 or WP_002408785.1 or HMPREF9499_RS06440 or WP_002358330.1 or WP_002380883.1

17. violaxanthin-neoxanthin isomerase (epoxide-opening) (VXTHNNXI)
   9-cis-Neoxanthin <-> 9-cis-Violaxanthin  (cytosol)
   Genes: WP_002359138.1 or WP_002356494.1 or HMPREF9499_RS06440 or WP_002408785.1 or WP_002380883.1 or WP_002358330.1

Genes: WP_002357569.1, HMPREF9499_RS08930, HMPREF9499_RS06015, HMPREF9499_RS05820, HMPREF9499_RS04905, WP_002381968.1, WP_002389616.1, HMPREF9499_RS06480, WP_002357432.1, WP_002360528.1, WP_002359138.1, WP_002356494.1, WP_002408785.1, HMPREF9499_RS06440, WP_002358330.1, WP_002380883.1